Urea cycle in Campylobacter coli 1948
Subsystem of AGORA2 Campylobacter coli 1948, a genome-scale metabolic model of Campylobacter coli 1948, version 2.01. It holds 8 reactions and 8 genes.

1. N-acetylglutamate synthase (ACGS), EC 2.3.1.1
   Acetyl-CoA + L-glutamate => N-acetyl-L-glutamate(2-) + CoA + H+  (cytosol)
   Genes: 887296.3.1464_2.peg

2. Acetylornithine deacetylase, reversible (ACODAr), EC 3.5.1.14, 3.5.1.16
   N(2)-acetyl-L-ornithine + H2O <=> Acetate + Ornithine  (cytosol)
   Genes: 887296.3.1466_8.peg

3. Glycine Amidinotransferase, Cytosolic (GLYAMDTRc), EC 2.1.4.1
   L-arginine + Glycine <=> guanidinoacetic acid + Ornithine  (cytosol)
   Genes: CCO61_RS07870 or FOC43_RS06105

4. ornithine carbamoyltransferase (OCBT), EC 2.1.3.3
   Carbamoyl phosphate + Ornithine <=> L-citrulline + H+ + phosphate  (cytosol)
   Genes: 887296.3.1659_21.peg

5. Ornithine Decarboxylase (ORNDC), EC 4.1.1.17
   H+ + Ornithine => CO2 + Putrescine  (cytosol)
   Genes: CCO61_RS01725 or WP_002806994.1

6. Spermidine Synthase (SPMS), EC 2.5.1.16
   S-Adenosylmethioninamine + Putrescine => 5-Methylthioadenosine + H+ + Spermidine  (cytosol)

7. N-acetyl-g-glutamyl-phosphate reductase (AGPR), EC 1.2.1.38
   2-acetamido-5-oxopentanoate + NADP+ + phosphate <=> N-acetyl-L-gamma-glutamyl phosphate(3-) + H+ + NADPH  (cytosol)
   Genes: 887296.3.1465_5.peg

8. L-Glutamate 5-Semialdehyde Dehydratase (Spontaneous) (G5SADs)
   L-Glutamate 5-semialdehyde => 1-Pyrroline-5-carboxylate + H2O + H+  (cytosol)

Genes: 887296.3.1464_2.peg, 887296.3.1466_8.peg, 887296.3.1465_5.peg, CCO61_RS07870, FOC43_RS06105, 887296.3.1659_21.peg, CCO61_RS01725, WP_002806994.1